Thiamine metabolism in Staphylococcus caprae C87
Subsystem of AGORA2 Staphylococcus caprae C87, a genome-scale metabolic model of Staphylococcus caprae C87, version 2.01. It holds 13 reactions and 16 genes.

reaction | equation | compartment | EC | gene rule | PMID
GLYO: Glycine oxidase | Glycine + O2 => Hydrogen peroxide + Iminoglycine | cytosol | 1.4.3.19 | 435838.3.2041.peg | -
DXYTST: Thiazole synthase | 1-deoxy-D-xylulose 5-phosphate + Iminoglycine + Thiocarboxy-[ThiS protein] <=> 2-[(2R,5Z)-2-Carboxy-4-methylthiazol-5(2H)-ylidene]ethyl phosphate + 2 Water + proton + [ThiS protein] | cytosol | - | 435838.3.2043.peg | -
GLYO1i: GLYO1 | Glycine + Water + O2 => glyoxylate + Hydrogen peroxide + Ammonium | cytosol | - | g.1456.peg.1800 | -
THII: tRNA uracil 4-sulfurtransferase | Adenylyl-[ThiS protein] + S-sulfanylcysteine-[IscS protein] + Nicotinamide adenine dinucleotide phosphate - reduced <=> AMP + HS-[IscS protein] + Nicotinamide adenine dinucleotide phosphate + Thiocarboxy-[ThiS protein] | cytosol | - | 435838.3.1172_21.peg | -
THZPSN: thiazole phosphate synthesis | ATP + L-cysteine + 1-deoxy-D-xylulose 5-phosphate + L-tyrosine => 4-Hydroxy-benzyl alcohol + 4-Methyl-5-(2-phosphoethyl)-thiazole + L-alanine + AMP + Carbon dioxide + Water + proton + Diphosphate | cytosol | - | 435838.3.peg.2043 | -
TMPPP: thiamine-phosphate diphosphorylase | 2-Methyl-4-amino-5-hydroxymethylpyrimidine diphosphate + 4-Methyl-5-(2-phosphoethyl)-thiazole + proton => Diphosphate + Thiamin monophosphate | cytosol | 2.5.1.3 | 435838.3.peg.1469 or 435838.3.peg.2040 | -
TMPK: thiamine-phosphate kinase | ATP + Thiamin monophosphate => ADP + Thiamine diphosphate | cytosol | 2.7.4.16 | g.1456.peg.893 | -
TMPPP_1: Thiamine-phosphate diphosphorylase | 2-Methyl-4-amino-5-hydroxymethylpyrimidine diphosphate + 4-Methyl-5-[2-(phosphonooxy)ethyl]-1,3-thiazole-2-carboxylate + 2 proton <=> Carbon dioxide + Diphosphate + Thiamin monophosphate | cytosol | - | 435838.3.1469_5.peg or 435838.3.2040_5.peg | -
TMDPK: Thiamin Pyrophosphokinase (Ec 2.7.6.2) | ATP + Thiamin => AMP + proton + Thiamine diphosphate | cytosol | 2.7.6.2 | g.1456.peg.2309 | -
TMN: thiaminase | Water + Thiamin => 4-Amino-5-hydroxymethyl-2-methylpyrimidine + 4-Methyl-5-(2-hydroxyethyl)-thiazole + proton | cytosol | 3.5.99.2 | g.1456.peg.2004 | -
HMPK1: hydroxymethylpyrimidine kinase (ATP) | 4-Amino-5-hydroxymethyl-2-methylpyrimidine + ATP => 4-Amino-2-methyl-5-phosphomethylpyrimidine + ADP + proton | cytosol | 2.7.1.49 | 435838.3.peg.102 or 435838.3.peg.1471 | -
PMPK: phosphomethylpyrimidine kinase | 4-Amino-2-methyl-5-phosphomethylpyrimidine + ATP => 2-Methyl-4-amino-5-hydroxymethylpyrimidine diphosphate + ADP | cytosol | 2.7.4.7 | 435838.3.1471_18.peg | -
HETZK: hydroxyethylthiazole kinase | 4-Methyl-5-(2-hydroxyethyl)-thiazole + ATP => 4-Methyl-5-(2-phosphoethyl)-thiazole + ADP + proton | cytosol | 2.7.1.50 | g.1456.peg.461 | -

Genes: 435838.3.2043.peg, 435838.3.2041.peg, g.1456.peg.1800, g.1456.peg.461, 435838.3.peg.102, 435838.3.peg.1471, 435838.3.1471_18.peg, 435838.3.1172_21.peg, 435838.3.peg.2043, g.1456.peg.2309, g.1456.peg.2004, g.1456.peg.893, 435838.3.peg.1469, 435838.3.peg.2040, 435838.3.1469_5.peg, 435838.3.2040_5.peg